One subsystem of Path2Models BMID000000141681, a genome-scale metabolic model of Thermoanaerobacterium xylanolyticum (strain ATCC 49914 / DSM 7097 / LX-11): 16 reactions and 10 genes.
The model assigns no subsystems; reactions are grouped by the KEGG pathway of their KEGG reaction, so a group may be only a fragment of its pathway. Arrows are two-way because the pipeline did not curate directions.

1. ATP:cob(I)yrinic acid-a,c-diamide Cobeta-adenosyltransferase, EC 2.5.1.17
   H(+) + ATP + Cob(I)yrinate a,c diamide <-> adenosylcob(III)yrinate a,c-diamide + triphosphate(4-)  (intracellular)
   Genes: Thexy_1660

2. R05225, EC 6.3.5.10
   4 H(+) + 4 ADP + adenosylcobyrate + 4 L-glutamate + 4 phosphate <-> adenosylcob(III)yrinate a,c-diamide + 4 H2O + 4 ATP + 4 L-glutamine zwitterion  (intracellular)
   Genes: Thexy_1961

3. R05224, EC 6.3.5.9
   2 H2O + 2 ATP + 2 L-glutamine zwitterion + hydrogenobyrinate <-> 2 H(+) + 2 ADP + 2 L-glutamate + 2 phosphate + hydrogenobyrinate a,c-diamide  (intracellular)
   Genes: Thexy_1962

4. L-glutamate:tRNA(Glu) ligase (AMP-forming), EC 6.1.1.17, 6.1.1.24
   ATP + L-glutamate + tRNA(Glu) <-> diphosphate(3-) + AMP + L-glutamyl-tRNA(Glu)  (intracellular)
   Genes: Thexy_1547 or Thexy_0311

5. R05222, EC 2.7.7.62
   H(+) + GTP + adenosylcobinamide phosphate(1-) <-> diphosphate(3-) + adenosylcobinamide-GDP  (intracellular)
   Genes: Thexy_1956

6. R05223, EC 2.7.8.26
   H(+) + GMP(3-) + adenosylcobalamin <-> adenosylcobinamide-GDP + alpha-ribazole  (intracellular)
   Genes: Thexy_1955

7. cobyrinate:L-glutamine amido-ligase (ADP-forming), EC 6.3.5.11
   2 H(+) + 2 ADP + 2 L-glutamate + 2 phosphate + cob(II)yrinic acid a,c diamide(4-) <-> cob(II)yrinate(6-) + 2 H2O + 2 ATP + 2 L-glutamine zwitterion  (intracellular)
   Genes: Thexy_1962

8. ATP:cobinamide Cobeta-adenosyltransferase, EC 2.5.1.17
   H(+) + cob(I)inamide + ATP <-> triphosphate(4-) + adenosylcobinamide  (intracellular)
   Genes: Thexy_1660

9. R05221, EC 2.7.1.156
   H(+) + ADP + adenosylcobinamide phosphate(1-) <-> ATP + adenosylcobinamide  (intracellular)
   Genes: Thexy_1956

10. R06558, EC 2.7.1.156
   H(+) + GTP + adenosylcobinamide <-> H(+) + GDP(2-) + adenosylcobinamide phosphate(1-)  (intracellular)
   Genes: Thexy_1956

11. adenosylcobyric acid:(R)-1-aminopropan-2-yl phosphate ligase, EC 6.3.1.10
   H(+) + ADP + adenosylcobinamide phosphate(1-) + phosphate <-> (R)-1-ammoniopropan-2-yl phosphate(1-) + ATP + adenosylcobyrate  (intracellular)
   Genes: Thexy_1960

12. adenosylcobyric acid:(R)-1-aminopropan-2-ol ligase (ADP-forming), EC 6.3.1.10
   H(+) + adenosylcobinamide + ADP + phosphate <-> (2R)-2-hydroxypropylammonium + ATP + adenosylcobyrate  (intracellular)
   Genes: Thexy_1960

13. adenosylcobinamide amidohydrolase, EC 3.5.1.90
   H2O + adenosylcobinamide <-> (2R)-2-hydroxypropylammonium + adenosylcobyrate  (intracellular)
   Genes: Thexy_1960

14. L-threonine-O-3-phosphate carboxy-lyase, EC 4.1.1.81
   H(+) + O-phosphonato-L-threonine(2-) <-> CO(2) + (R)-1-ammoniopropan-2-yl phosphate(1-)  (intracellular)
   Genes: Thexy_1957

15. coproporphyrinogen-III:S-adenosyl-L-methionine oxidoreductase(decarboxylating), EC 1.3.99.22
   2 CO(2) + 2 5'-deoxyadenosine + protoporphyrinogen(2-) + 2 L-methionine zwitterion <-> 2 S-adenosyl-L-methionine + coproporphyrinogen III(4-)  (intracellular)
   Genes: Thexy_1515

16. Coproporphyrinogen:oxygen oxidoreductase(decarboxylating), EC 1.3.3.3
   2 H(+) + dioxygen + coproporphyrinogen III(4-) <-> 2 CO(2) + 2 H2O + protoporphyrinogen(2-)  (intracellular)
   Genes: Thexy_1515

Subsystem: Porphyrin and chlorophyll metabolism